Flavonoid, isoflavonoid, and polyphenol metabolism in Salmonella enterica subsp enterica serovar Newport str CVM N18486
Subsystem of AGORA2 Salmonella enterica subsp enterica serovar Newport str CVM N18486, a genome-scale metabolic model of Salmonella enterica subsp enterica serovar Newport str CVM N18486, version 2.01. It holds 22 reactions and 21 genes.

1. S-Adenosyl-L-methionine:zymosterol C-methyltransferase
   S-Adenosyl-L-methionine + zymosterol ⇌ S-Adenosyl-L-homocysteine + Fecosterol + H+  (cytosol)
   Genes: SEEN486_RS01255 or WP_000816247.1

2. S-Adenosyl-L-methionine: Cycloartenol Methyltransferase
   S-Adenosyl-L-methionine + Cycloartenol ⇌ 24-Methylenecycloartanol + S-Adenosyl-L-homocysteine + H+  (cytosol)
   Genes: WP_000816247.1 or SEEN486_RS01255

3. S-Adenosyl-L-methionine:cytochrome-c-L-lysine N6-methyltransferase
   Protein N6,N6-dimethyl-L-lysine + S-Adenosyl-L-methionine ⇌ Protein N6,N6,N6-trimethyl-L-lysine + S-Adenosyl-L-homocysteine  (cytosol)
   Genes: SEEN486_RS20780

4. S-Adenosyl-L-methionine:calmodulin-L-lysine N6-methyltransferase
   S-Adenosyl-L-methionine + Calmodulin L-lysine ⇌ S-Adenosyl-L-homocysteine + Calmodulin N6-methyl-L-lysine + H+  (cytosol)
   Genes: SEEN486_RS20780

5. S-adenosyl-L-methionine:16-methoxy-2,3-dihydro-3-hydroxytabersonine N-methyltransferase
   16-Methoxy-2,3-dihydro-3-hydroxytabersonine + S-Adenosyl-L-methionine ⇌ S-Adenosyl-L-homocysteine + Deacetoxyvindoline + H+  (cytosol)
   Genes: WP_000805487.1 or SEEN486_RS10305

6. S-Adenosyl-L-methionine:5,7,4-trihydroxyflavone 4-O-methyltransferase
   S-Adenosyl-L-methionine + Apigenin ⇌ Acacetin + S-Adenosyl-L-homocysteine + H+  (cytosol)
   Genes: WP_000098878.1 or SEEN486_RS16460

7. hydroxycinnamoyl-CoA:anthocyanidin 3,5-diglucoside 5-O-glucoside-6-O-hydroxycinnamoyltransferase
   Caffeoyl-CoA + Pelargonidin 3,5-di-beta-D-glucoside ⇌ CoA + H+ + Pelargonidin 3-glucoside 5-caffeoylglucoside  (cytosol)
   Genes: SEEN486_RS05535

8. hydroxycinnamoyl-CoA:anthocyanidin 3,5-diglucoside 5-O-glucoside-6-O-hydroxycinnamoyltransferase
   Caffeoyl-CoA + Delphinidin 3,5-diglucoside ⇌ CoA + Delphinidin 3-glucoside 5-caffoyl-glucoside + H+  (cytosol)
   Genes: SEEN486_RS05535

9. hydroxycinnamoyl-CoA:anthocyanidin 3,5-diglucoside 5-O-glucoside-6-O-hydroxycinnamoyltransferase
   4-coumaroyl-CoA(4-) + Pelargonidin 3,5-di-beta-D-glucoside ⇌ Pelargonidin 3-O-beta-D-glucoside 5-O-(6-coumaroyl-beta-D-glucoside) + CoA  (cytosol)
   Genes: SEEN486_RS05535

10. hydroxycinnamoyl-CoA:anthocyanidin 3,5-diglucoside 5-O-glucoside-6-O-hydroxycinnamoyltransferase
   4-coumaroyl-CoA(4-) + Delphinidin 3,5-diglucoside ⇌ Delphinidin 3-O-beta-D-glucoside 5-O-(6-coumaroyl-beta-D-glucoside) + CoA  (cytosol)
   Genes: SEEN486_RS05535

11. hydroxycinnamoyl-CoA:anthocyanidin 3,5-diglucoside 5-O-glucoside-6-O-hydroxycinnamoyltransferase
   Caffeoyl-CoA + Cyanin ⇌ Cyanidin 3-glucoside 5-caffeoylglucoside + CoA + H+  (cytosol)
   Genes: SEEN486_RS05535

12. hydroxycinnamoyl-CoA:anthocyanidin 3,5-diglucoside 5-O-glucoside-6-O-hydroxycinnamoyltransferase
   4-coumaroyl-CoA(4-) + Cyanin ⇌ Cyanidin 3-O-beta-D-glucoside 5-O-(6-coumaroyl-beta-D-glucoside) + CoA  (cytosol)
   Genes: SEEN486_RS05535

13. Kievitone-hydrate hydro-lyase
   Kievitone hydrate ⇌ H2O + Kievitone  (cytosol)
   Genes: SEEN486_RS17905

14. 4-Methylumbelliferyl-acetate acylhydrolase
   4-Methylumbelliferyl acetate + H2O ⇌ Acetate + H+ + Hymecromone  (cytosol)
   Genes: SEEN486_RS11900 or WP_000801778.1

15. Malonyl-CoA:anthranilate N-malonyltransferase
   anthranilate + Malonyl-CoA ⇌ CoA + N-Malonylanthranilate  (cytosol)
   Genes: SEEN486_RS10460 or WP_001186668.1

16. (R)-mandelate:NAD+ 2-oxidoreductase
   NAD+ + (R)-Mandelate ⇌ Benzoylformate + H+ + NADH  (cytosol)
   Genes: WP_001289141.1 or WP_000799940.1 or SEEN486_RS03940

17. RCH2NH2:oxygen oxidoreductase(deaminating)(flavin-containing)
   H2O + H+ + O2 + RCH2NH2 → Aldehyde + Hydrogen peroxide + Ammonium  (cytosol)
   Genes: WP_001094307.1

18. quercetin:oxygen 2,3-oxidoreductase (decyclizing)
   O2 + Quercetin ⇌ 2-Protocatechoylphloroglucinolcarboxylate + carbon monoxide  (cytosol)
   Genes: WP_000809969.1 or WP_000639789.1

19. (R)-(+)-Citronellal:NAD+ Oxidoreductase
   H2O + NAD+ + (R)-(+)-Citronellal ⇌ Citronellate + 2 H+ + NADH  (cytosol)
   Genes: SEEN486_RS03940 or WP_001289141.1 or WP_000799940.1

20. (S)-(-)-Citronellal:NAD+ Oxidoreductase
   H2O + NAD+ + (S)-3,7-Dimethyloct-6-enal ⇌ Citronellate + 2 H+ + NADH  (cytosol)
   Genes: SEEN486_RS03940 or WP_001289141.1 or WP_000799940.1

21. violaxanthin-neoxanthin isomerase (epoxide-opening)
   Violaxanthin ⇌ Neoxanthin  (cytosol)
   Genes: SEEN486_RS09290 or SEEN486_RS13305

22. violaxanthin-neoxanthin isomerase (epoxide-opening)
   9-cis-Neoxanthin ⇌ 9-cis-Violaxanthin  (cytosol)
   Genes: SEEN486_RS13305 or SEEN486_RS09290

Genes: SEEN486_RS01255, WP_000816247.1, SEEN486_RS20780, SEEN486_RS05535, SEEN486_RS17905, SEEN486_RS11900, WP_000801778.1, SEEN486_RS10460, WP_001186668.1, WP_000805487.1, SEEN486_RS10305, WP_001289141.1, WP_000799940.1, SEEN486_RS03940, WP_001094307.1, WP_000809969.1, WP_000639789.1, WP_000098878.1, SEEN486_RS16460, SEEN486_RS09290, SEEN486_RS13305